One subsystem of EMBL GEMs Clostridium chauvoei JF4335, a genome-scale metabolic model of Clostridium chauvoei JF4335: 97 reactions and 49 genes.
The model file names no subsystems; reactions are grouped by the subsystem or pathway that their identifiers have in BiGG, VMH, KEGG or MetaCyc, so a group may be only a fragment of its pathway.

- 2',3'-Cyclic UMP + H2O → 3'-UMP + H+ in the periplasm. 2',3'-cyclic-nucleotide phosphodiesterase (UMP) (periplasm) (EC 3.1.4.16), encoded by WP_079481289.1.
- 3'-UMP + H2O → Phosphate + Uridine in the periplasm. 3'-nucleotidase (UMP) (periplasm) (EC 3.1.3.6), encoded by WP_079481289.1.
- 2',3'-Cyclic CMP + H2O → 3'-cmp + H+ in the periplasm. 2',3'-cyclic-nucleotide phosphodiesterase (CMP) (periplasm) (EC 3.1.4.16), encoded by WP_079481289.1.
- 3'-cmp + H2O → Cytidine + Phosphate in the periplasm. 3'-nucleotidase (CMP) (periplasm) (EC 3.1.3.6), encoded by WP_079481289.1.
- 2',3'-Cyclic AMP + H2O → 3'-AMP + H+ in the periplasm. 2',3'-cyclic-nucleotide phosphodiesterase (AMP) (periplasm) (EC 3.1.4.16), encoded by WP_079481289.1.
- 3'-AMP + H2O → Adenosine + Phosphate in the periplasm. 3'-nucleotidase (AMP) (periplasm) (EC 3.1.3.6), encoded by WP_079481289.1.
- 2',3'-Cyclic GMP + H2O → 3'-GMP + H+ in the periplasm. 2',3'-cyclic-nucleotide phosphodiesterase (GMP) (periplasm) (EC 3.1.4.16), encoded by WP_079481289.1.
- 3'-GMP + H2O → Guanosine + Phosphate in the periplasm. 3'-nucleotidase (GMP) (periplasm) (EC 3.1.3.6), encoded by WP_079481289.1.
- AMP + ATP ⇌ 2 ADP in the cytosol. Adenylate kinase (EC 2.7.4.3), encoded by BTM20_RS01265.
- ATP → CAMP + Diphosphate in the cytosol. Adenylate cyclase (EC 4.6.1.1), encoded by BTM20_RS03070.
- CAMP + H2O → AMP + H+ in the cytosol. 3',5'-cyclic-nucleotide phosphodiesterase (EC 3.1.4.53), encoded by WP_079481136.1.
- ATP + H+ + H2O → ITP + Ammonium in the cytosol. ATP amine hydrolysis (spontaneous) (EC 3.5.4.18), spontaneous (no gene).
- AMP + ITP ⇌ ADP + IDP in the cytosol. Adentylate kinase (ITP), no gene assigned.
- H2O + ITP → H+ + IDP + Phosphate in the cytosol. Nucleoside-triphosphatase (ITP) (EC 3.6.1.5), encoded by rsgA.
- H2O + ITP → H+ + IMP + Diphosphate in the cytosol. Nucleoside triphosphate pyrophosphorylase (itp) (EC 3.6.1.8), encoded by yabN.
- H2O + IMP → Inosine + Phosphate in the cytosol. 5'-nucleotidase (IMP) (EC 3.1.3.5), encoded by BTM20_RS09000.
- H2O + Inosine → Hypoxanthine + D-Ribose in the cytosol. Inosine hydrolase (EC 3.2.2.8), encoded by BTM20_RS08395.
- Hypoxanthine + 5-Phospho-alpha-D-ribose 1-diphosphate → IMP + Diphosphate in the cytosol. Hypoxanthine phosphoribosyltransferase (Hypoxanthine) (EC 2.4.2.8), encoded by hpt or hpt.
- Inosine + Phosphate ⇌ Hypoxanthine + Alpha-D-Ribose 1-phosphate in the cytosol. Purine-nucleoside phosphorylase (Inosine) (EC 2.4.2.15), encoded by BTM20_RS00670 or deoD.
- Deoxyinosine + Phosphate ⇌ 2-Deoxy-D-ribose 1-phosphate + Hypoxanthine in the cytosol. Purine-nucleoside phosphorylase (Deoxyinosine) (EC 2.4.2.4), encoded by BTM20_RS00670 or deoD.
- Deoxyuridine + Phosphate ⇌ 2-Deoxy-D-ribose 1-phosphate + Uracil in the cytosol. Deoxyuridine phosphorylase (EC 2.4.2.4), encoded by BTM20_RS07910 or BTM20_RS00670.
- Deoxyadenosine + Phosphate ⇌ 2-Deoxy-D-ribose 1-phosphate + Adenine in the cytosol. Purine-nucleoside phosphorylase (Deoxyadenosine) (EC 2.4.2.1), encoded by BTM20_RS00670 or deoD.
- Deoxyguanosine + Phosphate ⇌ 2-Deoxy-D-ribose 1-phosphate + Guanine in the cytosol. Purine-nucleoside phosphorylase (Deoxyguanosine) (EC 2.4.2.4), encoded by BTM20_RS00670 or deoD.
- Phosphate + Thymidine ⇌ 2-Deoxy-D-ribose 1-phosphate + Thymine in the cytosol. Thymidine phosphorylase (EC 2.4.2.4), encoded by BTM20_RS07910.
- Guanine + H+ + H2O → Ammonium + Xanthine in the cytosol. Guanine deaminase (EC 3.5.4.3), encoded by WP_079481681.1.
- Phosphate + Xanthosine ⇌ Alpha-D-Ribose 1-phosphate + Xanthine in the cytosol. Purine-nucleoside phosphorylase (Xanthosine) (EC 2.4.2.1), encoded by BTM20_RS00670 or deoD.
- Adenosine + Phosphate ⇌ Adenine + Alpha-D-Ribose 1-phosphate in the cytosol. Purine-nucleoside phosphorylase (Adenosine) (EC 2.4.2.1), encoded by BTM20_RS00670 or deoD.
- Adenine + 5-Phospho-alpha-D-ribose 1-diphosphate → AMP + Diphosphate in the cytosol. Adenine phosphoribosyltransferase (EC 2.4.2.8), encoded by BTM20_RS08855 or purR.
- Guanosine + Phosphate ⇌ Guanine + Alpha-D-Ribose 1-phosphate in the cytosol. Purine-nucleoside phosphorylase (Guanosine) (EC 2.4.2.15), encoded by BTM20_RS00670 or deoD.
- Guanine + 5-Phospho-alpha-D-ribose 1-diphosphate → GMP + Diphosphate in the cytosol. Guanine phosphoribosyltransferase (EC 2.4.2.8), encoded by BTM20_RS08855 or hpt or hpt.
- ATP + GMP ⇌ ADP + GDP in the cytosol. Guanylate kinase (GMP:ATP) (EC 2.7.4.8), encoded by gmk.
- GMP + H2O → Guanosine + Phosphate in the cytosol. 5'-nucleotidase (GMP) (EC 3.1.3.5), encoded by BTM20_RS09000 or WP_079481289.1.
- Phosphate + Uridine ⇌ Alpha-D-Ribose 1-phosphate + Uracil in the cytosol. Pyrimidine-nucleoside phosphorylase (uracil) (EC 2.4.2.3), encoded by BTM20_RS07910.
- 5,6-dihydrouracil + NAD+ ⇌ H+ + NADH + Uracil in the cytosol. Dihydrouracil dehydrogenase (NAD) (EC 1.3.1.1), encoded by preA and WP_079481417.1.
- 5-Phospho-alpha-D-ribose 1-diphosphate + Uracil → Diphosphate + UMP in the cytosol. Uracil phosphoribosyltransferase (EC 2.4.2.9), encoded by pyrR or upp.
- H2O + UMP → Phosphate + Uridine in the cytosol. 5'-nucleotidase (UMP) (EC 3.1.3.5), encoded by BTM20_RS09000 or BTM20_RS13180 or WP_079481289.1.
- ATP + Uridine → ADP + H+ + UMP in the cytosol. Uridine kinase  ATPUridine (EC 2.7.1.48), encoded by udk or BTM20_RS11535.
- ATP + UMP ⇌ ADP + UDP in the cytosol. UMP kinase (EC 2.7.4.4), encoded by pyrH.
- GTP + Uridine → GDP + H+ + UMP in the cytosol. Uridine kinase (GTP:Uridine) (EC 2.7.1.48), encoded by udk or BTM20_RS11535.
- 5-Phospho-alpha-D-ribose 1-diphosphate + Xanthine → Diphosphate + Xanthosine 5'-phosphate in the cytosol. Xanthine phosphoribosyltransferase (EC 2.4.2.8), encoded by BTM20_RS00620.
- H2O + Xanthosine 5'-phosphate → Phosphate + Xanthosine in the cytosol. 5'-nucleotidase (XMP) (EC 3.1.3.5), encoded by BTM20_RS09000 or WP_079481289.1.
- H2O + Xanthosine → D-Ribose + Xanthine in the cytosol. Xanthosine hydrolase (EC 3.2.2.1), encoded by BTM20_RS08395.
- Cytosine + H+ + H2O → Ammonium + Uracil in the cytosol. Cytosine deaminase (EC 3.5.4.1), encoded by codA.
- ATP + CMP ⇌ ADP + CDP in the cytosol. Cytidylate kinase (CMP) (EC 2.7.4.25), encoded by cmk.
- CDP + Reduced thioredoxin → DCDP + H2O + Oxidized thioredoxin in the cytosol. Ribonucleoside-diphosphate reductase (CDP) (EC 1.17.4.1), encoded by trxA or (BTM20_RS01375 and BTM20_RS01380).
- ATP + DCMP ⇌ ADP + DCDP in the cytosol. Cytidylate kinase (dCMP) (EC 2.7.4.25), encoded by cmk.
- 2 GTP → 2 Diphosphate + Cyclic diguanosine monophosphate in the cytosol. Diguanylate cyclase, encoded by BTM20_RS08670 or WP_021876302.1 or WP_079481134.1 or BTM20_RS04920 or BTM20_RS06460 or BTM20_RS02250 or WP_079481796.1.
- GTP + H+ + H2O → Ammonium + XTP in the cytosol. GTP amine hydrolysis (spontaneous), spontaneous (no gene).
- H2O + XTP → H+ + Diphosphate + Xanthosine 5'-phosphate in the cytosol. Nucleoside triphosphate pyrophosphorylase (xtp) (EC 3.6.1.66), encoded by BTM20_RS12500.
- H2O + 5-Phosphoguanylyl(3->5)guanosine → 2 GMP + H+ in the cytosol. Linear diguanylate phosphodiesterase, no gene assigned.
- ATP + UDP ⇌ ADP + UTP in the cytosol. Nucleoside-diphosphate kinase (ATP:UDP) (EC 2.7.4.6), no gene assigned.
- H2O + UTP → H+ + Diphosphate + UMP in the cytosol. Nucleoside triphosphate pyrophosphorylase (utp) (EC 3.6.1.8), encoded by yabN.
- Reduced thioredoxin + UTP → DUTP + H2O + Oxidized thioredoxin in the cytosol. Ribonucleoside triphosphate reductase  UTP (EC 1.17.4.2), encoded by nrdD.
- DUTP + H2O → DUMP + H+ + Diphosphate in the cytosol. DUTP diphosphatase (EC 3.6.1.23), encoded by dut.
- DUMP + H2O → Deoxyuridine + Phosphate in the cytosol. 5'-nucleotidase (dUMP) (EC 3.1.3.89), encoded by BTM20_RS13180 or WP_079481289.1.
- ATP + Deoxyuridine → ADP + DUMP + H+ in the cytosol. Deoxyuridine kinase (ATP:Deoxyuridine) (EC 2.7.1.21), encoded by BTM20_RS12165.
- DUMP + 5,10-Methylenetetrahydrofolate → 7,8-Dihydrofolate + DTMP in the cytosol. Thymidylate synthase (EC 2.1.1.45), encoded by BTM20_RS13010.
- ATP + DTMP ⇌ ADP + DTDP in the cytosol. DTMP kinase (EC 2.7.4.9), encoded by tmk.
- ATP + DTDP ⇌ ADP + DTTP in the cytosol. Nucleoside-diphosphate kinase (ATP:dTDP) (EC 2.7.4.6), no gene assigned.
- DTTP + H2O → DTMP + H+ + Diphosphate in the cytosol. Nucleoside triphosphate pyrophosphorylase (dttp) (EC 3.6.1.19), encoded by yabN.
- DTMP + H2O → Phosphate + Thymidine in the cytosol. 5'-nucleotidase (dTMP) (EC 3.1.3.89), encoded by BTM20_RS13180 or WP_079481289.1.
- ATP + Thymidine → ADP + DTMP + H+ in the cytosol. Thymidine kinase (ATP:thymidine) (EC 2.7.1.21), encoded by BTM20_RS12165.
- ATP + DUMP ⇌ ADP + DUDP in the cytosol. Uridylate kinase (dUMP) (EC 2.7.4.9), encoded by pyrH or tmk.
- ATP + H+ + Nicotinate D-ribonucleotide ⇌ Deamino-NAD+ + Diphosphate in the cytosol. Nicotinate-nucleotide adenylyltransferase (EC 2.7.7.18), encoded by nadD.
- CMP + H2O → Cytidine + Phosphate in the cytosol. 5'-nucleotidase (CMP) (EC 3.1.3.91), encoded by BTM20_RS09000 or WP_079481289.1.
- Cytidine + H+ + H2O → Ammonium + Uridine in the cytosol. Cytidine deaminase (EC 3.5.4.5), encoded by BTM20_RS05425.
- ATP + Cytidine → ADP + CMP + H+ in the cytosol. ATP:cytidine 5'-phosphotransferase (EC 2.7.1.48), encoded by udk.
- Cytidine + GTP → CMP + GDP + H+ in the cytosol. Cytidine kinase (GTP) (EC 2.7.1.48), encoded by udk or BTM20_RS11535.
- AMP + H2O → Adenosine + Phosphate in the cytosol. 5'-nucleotidase (AMP) (EC 3.1.3.5), encoded by BTM20_RS09000 or WP_079481289.1.
- Adenosine + H+ + H2O → Inosine + Ammonium in the cytosol. Adenosine deaminase (EC 3.5.4.4), encoded by add.
- Adenosine + ATP → ADP + AMP + H+ in the cytosol. Adenosine kinase (EC 2.7.1.74), encoded by BTM20_RS05765.
- GTP + H2O → GDP + H+ + Phosphate in the cytosol. Nucleoside-triphosphatase (GTP) (EC 3.6.5.6), encoded by rsgA.
- CTP + H2O → CDP + H+ + Phosphate in the cytosol. Nucleoside-triphosphatase (CTP) (EC 3.6.1.5), encoded by rsgA.
- GTP + H2O → GMP + H+ + Diphosphate in the cytosol. Nucleoside triphosphate pyrophosphorylase (gtp) (EC 3.6.1.8), encoded by yabN.
- CTP + H2O → CMP + H+ + Diphosphate in the cytosol. Nucleoside triphosphate pyrophosphorylase (ctp) (EC 3.6.1.8), encoded by yabN.
- ATP + H2O → AMP + H+ + Diphosphate in the cytosol. Nucleoside triphosphate pyrophosphorylase (atp) (EC 3.6.1.8), encoded by yabN.
- GDP + H+ + Phosphoenolpyruvate → GTP + Pyruvate in the cytosol. Pyruvate kinase(3) (EC 2.7.1.40), no gene assigned.
- ADP + Reduced thioredoxin → DADP + H2O + Oxidized thioredoxin in the cytosol. Ribonucleoside-diphosphate reductase (ADP) (EC 1.17.4.1), encoded by trxA or (BTM20_RS01375 and BTM20_RS01380).
- ATP + DAMP ⇌ ADP + DADP in the cytosol. Deoxyadenylate kinase (EC 2.7.4.3), encoded by BTM20_RS00170 or BTM20_RS01265.
- GDP + Reduced thioredoxin → DGDP + H2O + Oxidized thioredoxin in the cytosol. Ribonucleoside-diphosphate reductase (GDP) (EC 1.17.4.1), encoded by trxA or (BTM20_RS01375 and BTM20_RS01380).
- ATP + DGMP ⇌ ADP + DGDP in the cytosol. Deoxyguanylate kinase (dGMP:ATP) (EC 2.7.4.8), encoded by gmk.
- Reduced thioredoxin + UDP → DUDP + H2O + Oxidized thioredoxin in the cytosol. Ribonucleoside-diphosphate reductase (UDP) (EC 1.17.4.1), encoded by trxA or (BTM20_RS01375 and BTM20_RS01380).
- ATP + Reduced thioredoxin → DATP + H2O + Oxidized thioredoxin in the cytosol. Ribonucleoside triphosphate reductase  ATP (EC 1.17.4.2), encoded by nrdD.
- DATP + H+ + H2O → DITP + Ammonium in the cytosol. DATP amine hydrolysis (spontaneous), spontaneous (no gene).
- DITP + H2O → DIMP + H+ + Diphosphate in the cytosol. Nucleoside triphosphate pyrophosphorylase (ditp) (EC 3.6.1.66), encoded by BTM20_RS12500 or yabN.
- DIMP + H2O → Deoxyinosine + Phosphate in the cytosol. 5'-nucleotidase (dIMP), no gene assigned.
- DATP + H2O → DAMP + H+ + Diphosphate in the cytosol. Nucleoside triphosphate pyrophosphorylase (datp) (EC 3.6.1.19), encoded by yabN.
- DAMP + H2O → Deoxyadenosine + Phosphate in the cytosol. 5'-nucleotidase (dAMP) (EC 3.1.3.89), encoded by WP_079481289.1.
- Deoxyadenosine + H+ + H2O → Deoxyinosine + Ammonium in the cytosol. Deoxyadenosine deaminase (EC 3.5.4.4), encoded by add.
- GTP + Reduced thioredoxin → DGTP + H2O + Oxidized thioredoxin in the cytosol. Ribonucleoside triphosphate reductase  GTP (EC 1.17.4.2), encoded by nrdD.
- DGTP + H2O → DGMP + H+ + Diphosphate in the cytosol. Nucleoside triphosphate pyrophosphorylase (dgtp) (EC 3.6.1.19), encoded by yabN.
- DGMP + H2O → Deoxyguanosine + Phosphate in the cytosol. 5'-nucleotidase (dGMP) (EC 3.1.3.89), encoded by WP_079481289.1.
- DGTP + H2O → Deoxyguanosine + Inorganic triphosphate in the cytosol. Nucleoside triphosphate tripolyhydrolase (EC 3.1.5.1), encoded by BTM20_RS05460.
- CTP + Reduced thioredoxin → DCTP + H2O + Oxidized thioredoxin in the cytosol. Ribonucleoside triphosphate reductase  CTP (EC 1.17.4.2), encoded by nrdD.
- DCTP + H2O → DCMP + H+ + Diphosphate in the cytosol. Nucleoside triphosphate pyrophosphorylase (dctp) (EC 3.6.1.65), encoded by yabN.
- DCMP + H2O → Deoxycytidine + Phosphate in the cytosol. 5'-nucleotidase (dCMP) (EC 3.1.3.89), encoded by WP_079481289.1.
- Deoxycytidine + H+ + H2O → Deoxyuridine + Ammonium in the cytosol. Deoxycytidine deaminase (EC 3.5.4.5), encoded by BTM20_RS05425.

Subsystem: Nucleotide Salvage Pathway